One subsystem of SRR9220395.asm1 (Gibbons-Lab/2021_microbiome_course_data), a genome-scale metabolic model of an organism or community that the file does not name: 28 reactions and 13 genes.
The model file names no subsystems; reactions are grouped by the subsystem or pathway that their identifiers have in BiGG, VMH, KEGG or MetaCyc, so a group may be only a fragment of its pathway.

- D-Alanyl-D-alanine + H2O → 2 D-Alanine in the cytosol. D-alanine-D-alanine dipeptidase (EC 3.4.13.22), encoded by k141_14_35 or k141_71_11. Rhea 20661, 20662; KEGG R07651; MetaNetX MNXR95675.
- L-alanine-L-glutamate + H2O → L-Alanine + L-Glutamate in the cytosol. L-alanyl-gamma-L-glutamate peptidase (EC 3.4.13.18), no gene assigned. Rhea 29335, 29336; MetaNetX MNXR101011.
- H2O + Two disacharide linked murein units, pentapeptide crosslinked tetrapeptide (A2pm->D-ala) (middle of chain) → Two linked disacharide pentapeptide and tetrapeptide murein units (uncrosslinked, middle of chain) in the periplasm. Murein D,D-endopeptidase (murein5px4p) (periplasm), encoded by k141_14_35. MetaNetX MNXR101436.
- H2O + Three disacharide linked murein units (tetrapeptide crosslinked tetrapeptide (A2pm->D-ala) & tetrapeptide corsslinked tetrapeptide (A2pm->D-ala)) (middle of chain) → Three disacharide linked murein units (tetrapeptide crosslinked tetrapeptide (A2pm->D-ala), one uncrosslinked tetrapaptide) (middle of chain) in the periplasm. Murein D,D-endopeptidase (murein4px4px4p) (periplasm), encoded by k141_14_35. MetaNetX MNXR143211.
- Three disacharide linked murein units (tetrapeptide crosslinked tetrapeptide (A2pm->D-ala), one uncrosslinked tetrapaptide) (middle of chain) → N-Acetyl-D-glucosamine(anhydrous)N-Acetylmuramyl-tetrapeptide + Two disacharide linked murein units, tetrapeptide corsslinked tetrapeptide (A2pm->D-ala) (middle of chain) in the periplasm. Murein lytic transglycosylase (murein4px4p4p) (periplasm), encoded by k141_56_1. MetaNetX MNXR143248.
- N-Acetyl-D-glucosamine(anhydrous)N-Acetylmuramyl-tetrapeptide + H2O → L-alanine-D-glutamate-meso-2,6-diaminoheptanedioate-D-alanine + N-Acetyl-D-glucosamine(anhydrous)N-Acetylmuramic acid in the periplasm. N-Acetyl-D-glucosamine(anhydrous)N-Acetylmuramyl-tetrapeptide amidase (periplasm), encoded by k141_124_4. MetaNetX MNXR95546.
- L-alanine-D-glutamate-meso-2,6-diaminoheptanedioate-D-alanine [periplasm] + ATP [cytosol] + H2O [cytosol] → L-alanine-D-glutamate-meso-2,6-diaminoheptanedioate-D-alanine [cytosol] + ADP [cytosol] + H+ [cytosol] + Phosphate [cytosol]. Tetrapeptide (LalaDgluMdapDala) transport via ABC system (periplasm), encoded by (k141_226_33 and k141_226_34 and k141_226_35 and k141_226_36) or (k141_226_31 and k141_226_33 and k141_226_34 and k141_226_35 and k141_226_36). MetaNetX MNXR95050.
- L-alanine-D-glutamate-meso-2,6-diaminoheptanedioate-D-alanine + ATP + UDP-N-acetylmuramate → ADP + H+ + Phosphate + UDP-N-acetylmuramoyl-L-alanyl-D-gamma-glutamyl-meso-2,6-diaminopimelate-D-alanine in the cytosol. UDP-N-acetylmuramate:L-alanyl-gamma-D-glutamyl-meso-diaminopimelate-D-alanine ligase, encoded by k141_141_42. MetaNetX MNXR143441.
- H2O + UDP-N-acetylmuramoyl-L-alanyl-D-gamma-glutamyl-meso-2,6-diaminopimelate-D-alanine → D-Alanine + UDP-N-acetylmuramoyl-L-alanyl-D-gamma-glutamyl-meso-2,6-diaminopimelate in the cytosol. UDP-N-acetylmuramoyl-L-alanyl-D-gamma-glutamyl-meso-2,6-diaminopimelate-D-alanine L,D-carboxypeptidase, no gene assigned. MetaNetX MNXR105116.
- N-Acetyl-D-glucosamine(anhydrous)N-Acetylmuramyl-tetrapeptide [periplasm] + H+ [periplasm] → N-Acetyl-D-glucosamine(anhydrous)N-Acetylmuramyl-tetrapeptide [cytosol] + H+ [cytosol]. GlcNAc-anhMurNAc tetrapeptide transport in via proton symport (periplasm), no gene assigned. MetaNetX MNXR95549.
- N-Acetyl-D-glucosamine(anhydrous)N-Acetylmuramyl-tetrapeptide + H2O → L-alanine-D-glutamate-meso-2,6-diaminoheptanedioate-D-alanine + N-Acetyl-D-glucosamine(anhydrous)N-Acetylmuramic acid in the cytosol. N-Acetyl-D-glucosamine(anhydrous)N-Acetylmuramyl-tetrapeptide amidase, encoded by k141_124_4. MetaNetX MNXR95546.
- N-Acetyl-D-glucosamine(anhydrous)N-Acetylmuramic acid + H2O → N-Acetyl-D-glucosamine + 1,6-anhydrous-N-Acetylmuramate in the cytosol. N-Acetyl-D-glucosamine(anhydrous)N-Acetylmuramyl beta -1,4-N-acetylglucosaminidase, no gene assigned. MetaNetX MNXR95550.
- N-Acetyl-D-glucosamine + ATP → N-Acetyl-D-glucosamine 6-phosphate + ADP + H+ in the cytosol. N-acetylglucosamine kinase (EC 2.7.1.59), encoded by k141_57_6. Rhea 17417, 17418; KEGG R01201; MetaNetX MNXR95249.
- 1,6-anhydrous-N-Acetylmuramate + ATP + H2O → N-acetylmuramate 6-phosphate + ADP + H+ in the cytosol. 1,6-anhydrous-N-Acetylmuramate kinase, no gene assigned. MetaNetX MNXR95840.
- N-Acetyl-D-glucosamine(anhydrous)N-Acetylmuramyl-tetrapeptide + H2O → N-Acetyl-D-glucosamine + 1,6-anhydrous-N-Acetylmuramyl-tetrapeptide in the cytosol. N-Acetyl-D-glucosamine(anhydrous)N-Acetylmuramyl-tetrapeptide beta -1,4-N-acetylglucosaminidase, no gene assigned. MetaNetX MNXR95548.
- 1,6-anhydrous-N-Acetylmuramyl-tetrapeptide + H2O → L-alanine-D-glutamate-meso-2,6-diaminoheptanedioate-D-alanine + 1,6-anhydrous-N-Acetylmuramate in the cytosol. Anhydrous-N-Acetylmuramyl-tetrapeptide amidase, encoded by k141_124_4. MetaNetX MNXR95793.
- H2O + Two disacharide linked murein units, tetrapeptide corsslinked tetrapeptide (A2pm->D-ala) (middle of chain) → Two linked disacharide tetrapeptide murein units (uncrosslinked, middle of chain) in the periplasm. Murein D,D-endopeptidase (murein4px4p) (periplasm), encoded by k141_14_35. MetaNetX MNXR143210.
- Two linked disacharide tetrapeptide murein units (uncrosslinked, middle of chain) → 2 N-Acetyl-D-glucosamine(anhydrous)N-Acetylmuramyl-tetrapeptide in the periplasm. Murein lytic transglycosylase (murein4p4p) (periplasm), encoded by k141_56_1. MetaNetX MNXR143245.
- H2O + Two disacharide linked murein units, pentapeptide corsslinked tripeptide (A2pm->A2pm) (middle of chain) → Two linked disacharide pentapeptide and tripeptide murein units (uncrosslinked, middle of chain) in the periplasm. Murein L,D-endopeptidase (murein5px3p) (periplasm), encoded by k141_201_55 or k141_81_23. MetaNetX MNXR143243.
- Two linked disacharide tetrapeptide and tripeptide murein units (uncrosslinked, middle of chain) → N-Acetyl-D-glucosamine(anhydrous)N-Acetylmuramyl-tripeptide + N-Acetyl-D-glucosamine(anhydrous)N-Acetylmuramyl-tetrapeptide in the periplasm. Murein lytic transglycosylase (murein4p3p) (periplasm), encoded by k141_56_1. MetaNetX MNXR143246.
- N-Acetyl-D-glucosamine(anhydrous)N-Acetylmuramyl-tripeptide + H2O → L-alanine-D-glutamate-meso-2,6-diaminoheptanedioate + N-Acetyl-D-glucosamine(anhydrous)N-Acetylmuramic acid in the periplasm. N-Acetyl-D-glucosamine(anhydrous)N-Acetylmuramyl-tripeptide amidase (periplasm), encoded by k141_124_4. MetaNetX MNXR95543.
- L-alanine-D-glutamate-meso-2,6-diaminoheptanedioate [periplasm] + ATP [cytosol] + H2O [cytosol] → L-alanine-D-glutamate-meso-2,6-diaminoheptanedioate [cytosol] + ADP [cytosol] + H+ [cytosol] + Phosphate [cytosol]. Tripeptide (LalaDgluMdap) transport via ABC system (periplasm), encoded by k141_226_31 and k141_226_33 and k141_226_34 and k141_226_35 and k141_226_36. MetaNetX MNXR94970.
- L-alanine-D-glutamate-meso-2,6-diaminoheptanedioate + ATP + UDP-N-acetylmuramate → ADP + H+ + Phosphate + UDP-N-acetylmuramoyl-L-alanyl-D-gamma-glutamyl-meso-2,6-diaminopimelate in the cytosol. UDP-N-acetylmuramate:L-alanyl-gamma-D-glutamyl-meso-diaminopimelate ligase, encoded by k141_141_42. MetaNetX MNXR143440.
- N-Acetyl-D-glucosamine(anhydrous)N-Acetylmuramyl-tripeptide [periplasm] + H+ [periplasm] → N-Acetyl-D-glucosamine(anhydrous)N-Acetylmuramyl-tripeptide [cytosol] + H+ [cytosol]. GlcNAc-anhMurNAc tripeptide transport in via proton symport (periplasm), no gene assigned. MetaNetX MNXR95545.
- N-Acetyl-D-glucosamine(anhydrous)N-Acetylmuramyl-tripeptide + H2O → L-alanine-D-glutamate-meso-2,6-diaminoheptanedioate + N-Acetyl-D-glucosamine(anhydrous)N-Acetylmuramic acid in the cytosol. N-Acetyl-D-glucosamine(anhydrous)N-Acetylmuramyl-tripeptide amidase, encoded by k141_124_4. MetaNetX MNXR95543.
- N-Acetyl-D-glucosamine(anhydrous)N-Acetylmuramyl-tripeptide + H2O → N-Acetyl-D-glucosamine + 1,6-anhydrous-N-Acetylmuramyl-tripeptide in the cytosol. N-Acetyl-D-glucosamine(anhydrous)N-Acetylmuramyl-tripeptide beta -1,4-N-acetylglucosaminidase, no gene assigned. MetaNetX MNXR95544.
- 1,6-anhydrous-N-Acetylmuramyl-tripeptide + H2O → L-alanine-D-glutamate-meso-2,6-diaminoheptanedioate + 1,6-anhydrous-N-Acetylmuramate in the cytosol. Anhydrous-N-Acetylmuramyl-tripeptide amidase, encoded by k141_124_4. MetaNetX MNXR95792.
- Two linked disacharide tripeptide murein units (uncrosslinked, middle of chain) → 2 N-Acetyl-D-glucosamine(anhydrous)N-Acetylmuramyl-tripeptide in the periplasm. Murein lytic transglycosylase (murein3p3p) (periplasm), encoded by k141_56_1. MetaNetX MNXR143247.

Genes: k141_226_31, k141_226_33, k141_226_34, k141_226_35, k141_226_36, k141_57_6, k141_124_4, k141_14_35, k141_71_11, k141_201_55, k141_81_23, k141_56_1, k141_141_42

Subsystem: Murein Recycling